Path2Models BMID000000142157: D-Glutamine and D-glutamate metabolism
Organism: Corynebacterium pseudotuberculosis PAT10
6 reactions and 6 genes.
The model assigns no subsystems; reactions are grouped by the KEGG pathway of their KEGG reaction, so a group may be only a fragment of its pathway. Arrows are two-way because the pipeline did not curate directions.

1. UDP-N-acetylmuramoyl-L-alanine:D-glutamate ligase(ADP-forming) (MNXR5205_i), EC 6.3.2.9
   H(+) + ADP + phosphate + UDP-N-acetylmuramoyl-L-alanyl-D-glutamate(4-) <-> UDP-N-acetylmuramoyl-L-alaninate(3-) + ATP + D-glutamate  (intracellular)
   Genes: CpPAT10_1392

2. glutamate racemase (MNXR31606_i), EC 5.1.1.3
   L-glutamate <-> D-glutamate  (intracellular)
   Genes: CpPAT10_1658

3. UDP-N-acetylmuramate:L-alanine ligase (ADP-forming) (MNXR55986_i), EC 6.3.2.8
   H(+) + UDP-N-acetylmuramoyl-L-alaninate(3-) + ADP + phosphate <-> ATP + L-alanine zwitterion + UDP-N-acetyl-alpha-D-muramate  (intracellular)
   Genes: CpPAT10_1389

4. L-Glutamine amidohydrolase (MNXR32746_i), EC 1.4.1.13, 1.4.7.1, 3.5.1.2, 3.5.1.38, 4.3.3.6, 6.3.5.4, 6.3.5.5
   H2O + L-glutamine zwitterion <-> NH4(+) + L-glutamate  (intracellular)
   Genes: CpPAT10_1441 or CpPAT10_1482

5. L-Glutamate:NADP+ oxidoreductase (deaminating) (MNXR33333_i), EC 1.4.1.13, 1.4.1.2, 1.4.1.3, 1.4.1.4
   H2O + NADP(+) + L-glutamate <-> H(+) + NH4(+) + 2-oxoglutarate + NADPH  (intracellular)
   Genes: CpPAT10_1338

6. L-glutamate:NAD+ oxidoreductase (deaminating) (MNXR32818_i), EC 1.4.1.2, 1.4.1.3, 1.4.1.4
   H2O + NAD(+) + L-glutamate <-> H(+) + NADH(2-) + NH4(+) + 2-oxoglutarate  (intracellular)
   Genes: CpPAT10_1338